Pyrimidine metabolism - Vibrio sp. D3
KEGG pathway vii00240
Organism: Vibrio sp. D3 (Prokaryotes > Bacteria > other Gammaproteobacteria > Vibrio)
The steps and any description are KEGG's general ones. This genome's genes are matched to them by orthology.
Only part of this genome's gene assignments is listed here.
Class: Metabolism > Nucleotide metabolism

De novo pyrimidine biosynthesis, glutamine (+ PRPP) => UMP (module M00051, complete in this genome)
1. L-Glutamine => Carbamoyl phosphate. 2 ATP + L-Glutamine + HCO3- + H2O <=> 2 ADP + Orthophosphate + L-Glutamate + Carbamoyl phosphate (R00575, EC 6.3.5.5). Catalysed by carbamoyl-phosphate synthase large subunit: carB (ACHFJ9_10260); carbamoyl-phosphate synthase small subunit: carA (ACHFJ9_10255).
2. Carbamoyl phosphate => N-Carbamoyl-L-aspartate. Carbamoyl phosphate + L-Aspartate <=> Orthophosphate + N-Carbamoyl-L-aspartate (R01397, EC 2.1.3.2). Catalysed by aspartate carbamoyltransferase catalytic subunit: pyrB (ACHFJ9_20915); aspartate carbamoyltransferase regulatory subunit: pyrI (ACHFJ9_20920).
3. N-Carbamoyl-L-aspartate <=> (S)-Dihydroorotate. (S)-Dihydroorotate + H2O <=> N-Carbamoyl-L-aspartate (R01993, EC 3.5.2.3). Catalysed by dihydroorotase: pyrC (ACHFJ9_06990).
4. (S)-Dihydroorotate <=> Orotate. (S)-Dihydroorotate + Quinone <=> Orotate + Hydroquinone (R01868, EC 1.3.5.2). Catalysed by dihydroorotate dehydrogenase: pyrD (ACHFJ9_15670).
5. Orotate + 5-Phospho-alpha-D-ribose 1-diphosphate <=> Orotidine 5'-phosphate. Orotidine 5'-phosphate + Diphosphate <=> Orotate + 5-Phospho-alpha-D-ribose 1-diphosphate (R01870, EC 2.4.2.10). Catalysed by orotate phosphoribosyltransferase: pyrE (ACHFJ9_08935).
6. Orotidine 5'-phosphate => UMP. Orotidine 5'-phosphate <=> UMP + CO2 (R00965, EC 4.1.1.23). Catalysed by orotidine-5'-phosphate decarboxylase: pyrF (ACHFJ9_17615).

Deoxyribonucleotide biosynthesis, ADP/GDP/CDP/UDP => dATP/dGTP/dCTP/dUTP (module M00053, partly present)
1. ADP => dADP. dADP + Thioredoxin disulfide + H2O <=> Thioredoxin + ADP (R02017, EC 1.17.4.1). Catalysed by ribonucleoside-diphosphate reductase alpha chain: nrdA (ACHFJ9_17185).
2. dADP => dATP. ATP + dADP <=> ADP + dATP (R01137, EC 2.7.4.6). Catalysed by nucleoside-diphosphate kinase: ndk (ACHFJ9_10950).
3. New starting compound: GDP => dGDP. dGDP + Thioredoxin disulfide + H2O <=> GDP + Thioredoxin (R02019, EC 1.17.4.1). Catalysed by ribonucleoside-diphosphate reductase alpha chain: nrdA.
4. dGDP => dGTP. ATP + dGDP <=> ADP + dGTP (R01857, EC 2.7.4.6). Catalysed by nucleoside-diphosphate kinase: ndk.
5. New starting compound: CDP => dCDP. dCDP + Thioredoxin disulfide + H2O <=> Thioredoxin + CDP (R02024, EC 1.17.4.1). Catalysed by ribonucleoside-diphosphate reductase alpha chain: nrdA.
6. dCDP <=> dCTP. ATP + dCDP <=> ADP + dCTP (R02326, EC 2.7.4.6). Catalysed by nucleoside-diphosphate kinase: ndk.
7. New starting compound: UDP => dUDP. dUDP + Thioredoxin disulfide + H2O <=> Thioredoxin + UDP (R02018, EC 1.17.4.1). Catalysed by ribonucleoside-diphosphate reductase alpha chain: nrdA.
8. dUDP <=> dUTP. ATP + dUDP <=> ADP + dUTP (R02331, EC 2.7.4.6). Catalysed by nucleoside-diphosphate kinase: ndk.

Pyrimidine ribonucleotide biosynthesis, UMP => UDP/UTP,CDP/CTP (module M00052, partly present)
1. UMP <=> UDP. ATP + UMP <=> ADP + UDP (R00158, EC 2.7.4.22). Catalysed by uridylate kinase: pyrH (ACHFJ9_18980).
2. UDP <=> UTP. ATP + UDP <=> ADP + UTP (R00156, EC 2.7.4.6). Catalysed by nucleoside-diphosphate kinase: ndk.
3. UTP => CTP. Reaction R00571 or R00573.
4. CTP <=> CDP. ATP + CDP <=> ADP + CTP (R00570, EC 2.7.4.6). Catalysed by nucleoside-diphosphate kinase: ndk.

Further reactions
  dTMP => dTDP. ATP + dTMP <=> ADP + dTDP (R02094, EC 2.7.4.9). Catalysed by dTMP kinase: tmk (ACHFJ9_17730).
  dTDP <=> dTTP. ATP + dTDP <=> ADP + dTTP (R02093, EC 2.7.4.6). Catalysed by nucleoside-diphosphate kinase: ndk.
  Uracil => UMP. UMP + Diphosphate <=> Uracil + 5-Phospho-alpha-D-ribose 1-diphosphate (R00966, EC 2.4.2.9). Catalysed by uracil phosphoribosyltransferase: upp (ACHFJ9_18805).
  UMP => Uridine. UMP + H2O <=> Uridine + Orthophosphate (R00963, EC 3.1.3.5, 3.1.3.-). Catalysed by 5'/3'-nucleotidase: surE (ACHFJ9_20220); pyrimidine 5'-nucleotidase: yjjG (ACHFJ9_04115); 5'-nucleotidase / UDP-sugar diphosphatase: ushA (ACHFJ9_11840), ushA (ACHFJ9_13940).
  Uridine => UMP. ATP + Uridine <=> ADP + UMP (R00964, EC 2.7.1.48). Catalysed by uridine kinase: udk (ACHFJ9_17820).
  UMP => Uracil. UMP + H2O <=> Uracil + D-Ribose 5-phosphate (R12955, EC 3.2.2.10). Catalysed by pyrimidine/purine-5'-nucleotide nucleosidase: ppnN (ACHFJ9_11505).
  Uridine => UMP. UTP + Uridine <=> UDP + UMP (R00967). Catalysed by uridine kinase: udk.
  Uridine => UMP. GTP + Uridine <=> GDP + UMP (R00968, EC 2.7.1.48). Catalysed by uridine kinase: udk.
  Uridine => UMP. ITP + Uridine <=> IDP + UMP (R00970). Catalysed by uridine kinase: udk.
  Uridine => UMP. dGTP + Uridine <=> dGDP + UMP (R01880). Catalysed by uridine kinase: udk.
  Uridine => UMP. dTTP + Uridine <=> dTDP + UMP (R02097). Catalysed by uridine kinase: udk.
  Uridine => UMP. dCTP + Uridine <=> dCDP + UMP (R02327). Catalysed by uridine kinase: udk.
  Uridine => UMP. dUTP + Uridine <=> dUDP + UMP (R02332). Catalysed by uridine kinase: udk.
  dUMP => dUDP. ATP + dUMP <=> ADP + dUDP (R02098, EC 2.7.4.9). Catalysed by dTMP kinase: tmk.
  dUMP => Deoxyuridine. dUMP + H2O <=> Deoxyuridine + Orthophosphate (R02102, EC 3.1.3.5, 3.1.3.89, 3.1.3.-). Catalysed by 5'/3'-nucleotidase: surE; 5'-deoxynucleotidase: yfbR (ACHFJ9_12720); pyrimidine 5'-nucleotidase: yjjG; 5'-nucleotidase / UDP-sugar diphosphatase: ushA.
  Deoxyuridine <=> Uracil. Deoxyuridine + Orthophosphate <=> Uracil + 2-Deoxy-D-ribose 1-phosphate (R02484, EC 2.4.2.4). Catalysed by thymidine phosphorylase: deoA (ACHFJ9_19580).
  dTMP => Thymidine. dTMP + H2O <=> Thymidine + Orthophosphate (R01569, EC 3.1.3.5, 3.1.3.89, 3.1.3.-). Catalysed by 5'/3'-nucleotidase: surE; 5'-deoxynucleotidase: yfbR; pyrimidine 5'-nucleotidase: yjjG; 5'-nucleotidase / UDP-sugar diphosphatase: ushA.
  dTMP => Thymine. dTMP + H2O <=> Thymine + 2-Deoxy-D-ribose 1-phosphate (R12956, EC 3.2.2.10). Catalysed by pyrimidine/purine-5'-nucleotide nucleosidase: ppnN.
  Thymidine <=> Thymine + 2-Deoxy-D-ribose 1-phosphate. Thymidine + Orthophosphate <=> Thymine + 2-Deoxy-D-ribose 1-phosphate (R01570, EC 2.4.2.4). Catalysed by thymidine phosphorylase: deoA.
  dTTP => dTMP. dTTP + H2O <=> dTMP + Diphosphate (R11323, EC 3.6.1.9). Catalysed by nucleoside triphosphate diphosphatase: mazG (ACHFJ9_20255).
  UTP => UMP. UTP + H2O <=> UMP + Diphosphate (R00662, EC 3.6.1.9). Catalysed by nucleoside triphosphate diphosphatase: mazG.
  UTP => dUTP. UTP + Formate <=> dUTP + CO2 + H2O (R11635, EC 1.1.98.6). Catalysed by ribonucleoside-triphosphate reductase (formate): nrdD (ACHFJ9_00885).
  CTP => CMP. CTP + H2O <=> CMP + Diphosphate (R00515, EC 3.6.1.9). Catalysed by nucleoside triphosphate diphosphatase: mazG.
  CMP => Cytosine. CMP + H2O <=> Cytosine + D-Ribose 5-phosphate (R00510, EC 3.2.2.10). Catalysed by pyrimidine/purine-5'-nucleotide nucleosidase: ppnN.
  Cytidine => CMP. ATP + Cytidine <=> ADP + CMP (R00513, EC 2.7.1.48). Catalysed by uridine kinase: udk.
  CMP => Cytidine. CMP + H2O <=> Cytidine + Orthophosphate (R00511, EC 3.1.3.5, 3.1.3.-). Catalysed by 5'/3'-nucleotidase: surE; pyrimidine 5'-nucleotidase: yjjG; 5'-nucleotidase / UDP-sugar diphosphatase: ushA.
  Cytidine => CMP. UTP + Cytidine <=> UDP + CMP (R00516). Catalysed by uridine kinase: udk.
  CMP <=> CDP. ATP + CMP <=> ADP + CDP (R00512, EC 2.7.4.25). Catalysed by CMP/dCMP kinase: cmk (ACHFJ9_17640).
  dCMP => Deoxycytidine. dCMP + H2O <=> Deoxycytidine + Orthophosphate (R01664, EC 3.1.3.5, 3.1.3.89, 3.1.3.-). Catalysed by 5'/3'-nucleotidase: surE; 5'-deoxynucleotidase: yfbR; pyrimidine 5'-nucleotidase: yjjG; 5'-nucleotidase / UDP-sugar diphosphatase: ushA.
  dCMP <=> dCDP. ATP + dCMP <=> ADP + dCDP (R01665, EC 2.7.4.25). Catalysed by CMP/dCMP kinase: cmk.
  2'-Deoxy-5-hydroxymethylcytidine-5'-diphosphate => 2'-Deoxy-5-hydroxymethylcytidine-5'-triphosphate. 2'-Deoxy-5-hydroxymethylcytidine-5'-diphosphate + ATP <=> 2'-Deoxy-5-hydroxymethylcytidine-5'-triphosphate + ADP (R00139, EC 2.7.4.6). Catalysed by nucleoside-diphosphate kinase: ndk.
  Deoxycytidine => Deoxyuridine. Deoxycytidine + H2O <=> Deoxyuridine + Ammonia (R02485, EC 3.5.4.5). Catalysed by cytidine deaminase: cdd (ACHFJ9_14370).
  Cytidine => CMP. GTP + Cytidine <=> GDP + CMP (R00517, EC 2.7.1.48). Catalysed by uridine kinase: udk.
  Cytidine => CMP. dATP + Cytidine <=> dADP + CMP (R01548). Catalysed by uridine kinase: udk.
  Cytidine => Uridine. Cytidine + H2O <=> Uridine + Ammonia (R01878, EC 3.5.4.5). Catalysed by cytidine deaminase: cdd.
  Cytidine => CMP. dGTP + Cytidine <=> dGDP + CMP (R02091). Catalysed by uridine kinase: udk.
  Cytidine => CMP. dCTP + Cytidine <=> dCDP + CMP (R02371). Catalysed by uridine kinase: udk.
  Cytidine => CMP. dUTP + Cytidine <=> dUDP + CMP (R02372). Catalysed by uridine kinase: udk.
  CTP => dCTP. CTP + Formate <=> dCTP + CO2 + H2O (R11636, EC 1.1.98.6). Catalysed by ribonucleoside-triphosphate reductase (formate): nrdD.
  2',3'-Cyclic UMP => 3'-UMP. 2',3'-Cyclic UMP + H2O <=> 3'-UMP (R03538, EC 3.1.4.16). Catalysed by 2',3'-cyclic-nucleotide 2'-phosphodiesterase / 3'-nucleotidase: cpdB (ACHFJ9_09455).
  3'-UMP => Uridine. 3'-UMP + H2O <=> Uridine + Orthophosphate (R01877, EC 3.1.3.6). Catalysed by 2',3'-cyclic-nucleotide 2'-phosphodiesterase / 3'-nucleotidase: cpdB; 5'/3'-nucleotidase: surE.
  2',3'-Cyclic CMP => 3'-CMP. 2',3'-Cyclic CMP + H2O <=> 3'-CMP (R03929, EC 3.1.4.16). Catalysed by 2',3'-cyclic-nucleotide 2'-phosphodiesterase / 3'-nucleotidase: cpdB.
  3'-CMP => Cytidine. 3'-CMP + H2O <=> Cytidine + Orthophosphate (R02370, EC 3.1.3.6). Catalysed by 2',3'-cyclic-nucleotide 2'-phosphodiesterase / 3'-nucleotidase: cpdB; 5'/3'-nucleotidase: surE.

Modules complete in this genome
  De novo pyrimidine biosynthesis, glutamine (+ PRPP) => UMP (M00051)
